AGORA2 Salmonella enterica subsp enterica serovar Tennessee str CDC07 0191: Histidine metabolism
Organism: Salmonella enterica subsp enterica serovar Tennessee str CDC07 0191
17 reactions and 14 genes.

reaction | equation | compartment | EC | gene rule | PMID
ATPPRT: ATP phosphoribosyltransferase | ATP + 5-Phospho-alpha-D-ribose 1-diphosphate → Diphosphate + 1-(5-Phosphoribosyl)-ATP | cytosol | 2.4.2.17 | 573395.3.4159_1.peg | -
PRATPP: phosphoribosyl-ATP pyrophosphatase | H2O + 1-(5-Phosphoribosyl)-ATP → H+ + Diphosphate + 1-(5-Phosphoribosyl)-AMP | cytosol | 3.6.1.31 | 573395.3.4152_5_4.peg | -
PRAMPC: phosphoribosyl-AMP cyclohydrolase | H2O + 1-(5-Phosphoribosyl)-AMP → 1-(5-Phosphoribosyl)-5-[(5-phosphoribosylamino)methylideneamino]imidazole-4-carboxamide | cytosol | 3.5.4.19 | 573395.3.4152_5_4.peg | -
PRMICI: 1-(5-phosphoribosyl)-5-[(5-phosphoribosylamino)methylideneamino)imidazole-4-carboxamide isomerase | 1-(5-Phosphoribosyl)-5-[(5-phosphoribosylamino)methylideneamino]imidazole-4-carboxamide ⇌ 5-[(5-phospho-1-deoxyribulos-1-ylamino)methylideneamino]-1-(5-phosphoribosyl)imidazole-4-carboxamide | cytosol | 5.3.1.16 | 573395.3.4154_6.peg | -
IG3PS: Imidazole-glycerol-3-phosphate synthase | L-glutamine + 5-[(5-phospho-1-deoxyribulos-1-ylamino)methylideneamino]-1-(5-phosphoribosyl)imidazole-4-carboxamide → 5-Amino-1-(5-Phospho-D-ribosyl)imidazole-4-carboxamide + D-erythro-1-(Imidazol-4-yl)glycerol 3-phosphate + L-glutamate + H+ | cytosol | 2.4.2.- | 573395.3.4155_7.peg | -
IGPDH: imidazoleglycerol-phosphate dehydratase | D-erythro-1-(Imidazol-4-yl)glycerol 3-phosphate → H2O + 3-(Imidazol-4-yl)-2-oxopropyl phosphate | cytosol | 4.2.1.19 | 573395.3.4156_11_8.peg | -
HSTPTr: Histidinol-phosphate aminotransferase (EC 2.6.1.9) | 2-Oxoglutarate + L-Histidinol phosphate ⇌ L-glutamate + 3-(Imidazol-4-yl)-2-oxopropyl phosphate | cytosol | 2.6.1.9 | 573395.3.4157_9.peg | -
HISTP: histidinol-phosphatase | H2O + L-Histidinol phosphate → L-Histidinol + phosphate | cytosol | 3.1.3.15 | 573395.3.4156_11_8.peg | -
HISTD: histidinol dehydrogenase | H2O + L-Histidinol + 2 NAD+ → 3 H+ + L-histidine + 2 NADH | cytosol | 1.1.1.23 | 573395.3.4158_15.peg | -
HISD: Histidase | L-histidine → Ammonium + Urocanate | cytosol | 4.3.1.3 | Z027_RS0115930 | -
URCN: Urocanase | H2O + Urocanate → 4-Imidazolone-5-propanoate | cytosol | 4.2.1.49 | Z027_RS0115935 | -
IZPN: Imidazolonepropionase | 4-Imidazolone-5-propanoate + H2O → N-Formimidoyl-L-glutamate + H+ | cytosol | 3.5.2.7 | Z027_RS0115950 | -
FGLU: formimidoylglutamase | N-Formimidoyl-L-glutamate + H2O + H+ → Formamide + L-glutamate | cytosol | 3.5.3.8 | Z027_RS0115945 | -
HISTDOX: L-histidinol:NAD+ oxidoreductase | L-Histidinol + NAD+ ⇌ H+ + L-Histidinal + NADH | cytosol | - | Z027_RS0109335 | -
HISTLOX: L-histidinal:NAD+ oxidoreductase | H2O + L-Histidinal + NAD+ → 2 H+ + L-histidine + NADH | cytosol | - | Z027_RS0109335 | -
IMACTD: Imidazole Acetaldeyde Dehydrogenase | H2O + imidazole-4-acetaldehyde + NAD+ → 2 H+ + imidazol-4-ylacetate + NADH | cytosol | 1.2.1.3 | Z027_RS0104090 | -
INHINDH: iad[c] amidohydrolase | H2O + Indole-3-acetamide → indole-3-acetate + Ammonium | cytosol | 3.5.1.4 | Z027_RS0118285 | -

Genes: 573395.3.4159_1.peg, Z027_RS0115945, Z027_RS0115930, 573395.3.4158_15.peg, Z027_RS0109335, 573395.3.4156_11_8.peg, 573395.3.4157_9.peg, 573395.3.4155_7.peg, Z027_RS0104090, Z027_RS0118285, Z027_RS0115950, 573395.3.4152_5_4.peg, 573395.3.4154_6.peg, Z027_RS0115935